v4.1.2 (Halion1/dFBA-Y.lipo): Butanoate metabolism
Organism: Yarrowia lipolytica
9 reactions and 8 genes.

- 2-oxobutanoate + H+ + pyruvate -> (S)-2-acetyl-2-hydroxybutanoate + CO2 in the mitochondrion. 2-aceto-2-hydroxybutanoate synthase (EC 2.2.1.6), encoded by YALI0C00253g or (YALI0C09636g and YALI0C00253g). PMID 8972574. KEGG R08648. Reaction included due to orthology and bidirectional BLAST with S. cerevisiae gene, added by getModelFromHomology, manual curated grRules
- H+ + 2 pyruvate -> 2-acetyllactic acid + CO2 in the mitochondrion. acetolactate synthase (EC 2.2.1.6), encoded by YALI0C00253g or (YALI0C09636g and YALI0C00253g). PMID 8972574. KEGG R00006. Reaction included due to orthology and bidirectional BLAST with S. cerevisiae gene, added by getModelFromHomology, manual curated grRules
- 2 acetyl-CoA -> acetoacetyl-CoA + CoA in the cytoplasm. acetyl-CoA C-acetyltransferase (EC 2.3.1.9), encoded by YALI0B08536g or YALI0E11099g.
- acetoacetyl-CoA + acetyl-CoA + H2O -> 3-hydroxy-3-methylglutaryl-CoA + CoA + H+ in the cytoplasm. hydroxymethylglutaryl CoA synthase (EC 2.3.3.10), encoded by YALI0F30481g. KEGG R01978. Reaction included due to orthology and bidirectional BLAST with S. cerevisiae gene, added by getModelFromHomology
- 2 acetyl-CoA -> acetoacetyl-CoA + CoA in the mitochondrion. acetyl-CoA C-acetyltransferase (EC 2.3.1.9), encoded by YALI0B08536g or YALI0E11099g.
- acetoacetyl-CoA + acetyl-CoA + H2O -> 3-hydroxy-3-methylglutaryl-CoA + CoA + H+ in the mitochondrion. hydroxymethylglutaryl CoA synthase (EC 2.3.3.10), encoded by YALI0F30481g. KEGG R01978. Reaction included due to orthology and bidirectional BLAST with S. cerevisiae gene, added by getModelFromHomology
- 2-oxoglutarate + gamma-aminobutyrate -> L-glutamate + succinic semialdehyde in the cytoplasm. 4-aminobutyrate transaminase (EC 2.6.1.19), encoded by YALI0E18238g. PMID 10590462. KEGG R01648. Reaction included due to bidirectional BLAST with S. cerevisiae gene, added by getModelFromHomology
- H+ + L-glutamate -> CO2 + gamma-aminobutyrate in the cytoplasm. glutamate decarboxylase (EC 4.1.1.15), encoded by YALI0F08415g. PMID 11031268. KEGG R00261. Reaction included due to orthology and bidirectional BLAST with S. cerevisiae gene, added by getModelFromHomology
- H2O + NADP(+) + succinic semialdehyde -> 2 H+ + NADPH + succinate in the cytoplasm. succinate-semialdehyde dehydrogenase (NADP) (EC 1.2.1.16), encoded by YALI0F26191g. PMID 11031268. KEGG R00714. Reaction included due to bidirectional BLAST with S. cerevisiae gene, added by getModelFromHomology